Cecum.out.p_ctg.gfa.seq.fa.len.circular.fa.009 (ParkinsonLab/ChickenGIT_modeling): glucose and glucose-1-phosphate degradation
Organism: an organism or community that the file does not name
5 reactions and 1 gene.

1. alpha-D-Glucose 1-phosphate 1,6-phosphomutase, EC 5.4.2.2, 2.7.5.1
   Glucose-1-phosphate <-> D-glucose-6-phosphate  (cytosol)
   Genes: Cecum_out_p_ctg_gfa_seq_fa_len_circular__791400_789838

2. D-Ribose 1,5-phosphomutase, EC 5.4.2.2, 2.7.5.1
   Ribose 1-phosphate <-> ribose-5-phosphate  (cytosol)
   Genes: Cecum_out_p_ctg_gfa_seq_fa_len_circular__791400_789838

3. alpha-D-Hexose 1-phosphate 1,6-phosphomutase, EC 5.4.2.2, 2.7.5.1
   alpha-D-Hexose 1-phosphate <-> alpha-D-Hexose 6-phosphate  (cytosol)
   Genes: Cecum_out_p_ctg_gfa_seq_fa_len_circular__791400_789838

4. alpha-D-glucose 1,6-phosphomutase, EC 5.4.2.2, 2.7.5.1
   Glucose-1-phosphate <-> beta-D-Glucose 6-phosphate  (cytosol)
   Genes: Cecum_out_p_ctg_gfa_seq_fa_len_circular__791400_789838

5. D-Ribose 1,5-phosphomutase, EC 5.4.2.2, 2.7.5.1
   Ribose 1-phosphate <-> alpha-D-Ribose 5-phosphate  (cytosol)
   Genes: Cecum_out_p_ctg_gfa_seq_fa_len_circular__791400_789838